One subsystem of Thalassiosira pseudonana CCMP 1335, acclimated to 200 umol photons m-2 s-1 (jzavorskas/GCB_Diatom), a genome-scale metabolic model of Thalassiosira pseudonana: 4 reactions.

- Oxygen [plastid] ⇌ Oxygen [thylakoid membrane]. O2 transport, thylakoid, no gene assigned.
- H2O [plastid] ⇌ H2O [thylakoid membrane]. H2O transport, thylakoid, no gene assigned.
- L-Ascorbate [plastid] ⇌ L-Ascorbate [thylakoid membrane]. Ascorbate exchange, thylakoid, no gene assigned.
- Dehydroascorbate [thylakoid membrane] ⇌ Dehydroascorbate [plastid]. Dehydroascorbate exchange, thylakoid, no gene assigned.

Subsystem: Transport, thylakoid